Pathway: Metabolic pathways - Helicobacter typhlonius (part 5 of 5)
KEGG pathway hty01100
Organism: Helicobacter typhlonius (Prokaryotes > Bacteria > Campylobacterota > Helicobacter)
Genes are placed on KEGG's reference pathway by orthology. The organism may not use every step.

Further reactions
* Dimethyl sulfone <=> Methanesulfonic acid. Dimethyl sulfone + 2 Reduced FMN + 2 Oxygen <=> Methanesulfonic acid + Formaldehyde + 2 FMN + 2 H2O (R10203, EC 1.14.14.35). Catalysed by dimethylsulfone monooxygenase: Coenzyme F420-dependent N5 (BN2458_PEG2041).
* 1-(5'-Phosphoribosyl)-5-amino-4-imidazolecarboxamide <=> 5-Amino-4-imidazolecarboxyamide. 1-(5'-Phosphoribosyl)-5-amino-4-imidazolecarboxamide + Diphosphate <=> 5-Amino-4-imidazolecarboxyamide + 5-Phospho-alpha-D-ribose 1-diphosphate (R04378, EC 2.4.2.7). Catalysed by adenine phosphoribosyltransferase: BN2458_PEG1181.
* Dimethylallyl diphosphate <=> tRNA containing 6-isopentenyladenosine. Dimethylallyl diphosphate + tRNA adenine <=> Diphosphate + tRNA containing 6-isopentenyladenosine (R01122, EC 2.5.1.75). Catalysed by tRNA dimethylallyltransferase: BN2458_PEG0379.
* 2-Oxobutanoate <=> Propanoyl-CoA. 2 Oxidized ferredoxin + 2-Oxobutanoate + CoA <=> 2 Reduced ferredoxin + Propanoyl-CoA + CO2 + 2 H+ (R01199, EC 1.2.7.1). Catalysed by pyruvate ferredoxin oxidoreductase alpha subunit: BN2458_PEG0586; pyruvate ferredoxin oxidoreductase beta subunit: BN2458_PEG0585; pyruvate ferredoxin oxidoreductase delta subunit: BN2458_PEG0587; pyruvate ferredoxin oxidoreductase gamma subunit: BN2458_PEG0588.
* D-Fructose 1-phosphate <=> Glycerone phosphate. D-Fructose 1-phosphate <=> Glycerone phosphate + D-Glyceraldehyde (R02568, EC 4.1.2.13). Catalysed by fructose-bisphosphate aldolase, class II: BN2458_PEG1194.
* CMP <=> Cytidine. CMP + H2O <=> Cytidine + Orthophosphate (R00511, EC 3.1.3.5). Catalysed by 5'/3'-nucleotidase: BN2458_PEG0859.
* dCTP <=> dUTP. dCTP + H2O <=> dUTP + Ammonia (R02325, EC 3.5.4.13). Catalysed by dCTP deaminase: BN2458_PEG1434.
* dUDP <=> dUMP. ATP + dUMP <=> ADP + dUDP (R02098, EC 2.7.4.9). Catalysed by dTMP kinase: BN2458_PEG1106.
* L-Serine <=> 5,10-Methylenetetrahydromethanopterin. L-Serine + 5,6,7,8-Tetrahydromethanopterin <=> 5,10-Methylenetetrahydromethanopterin + Glycine + H2O (R09099, EC 2.1.2.1). Catalysed by glycine hydroxymethyltransferase: BN2458_PEG1279.
* Uroporphyrinogen I <=> Coproporphyrinogen I. Uroporphyrinogen I <=> Coproporphyrinogen I + 4 CO2 (R04972, EC 4.1.1.37). Catalysed by uroporphyrinogen decarboxylase: BN2458_PEG0945.
* Hydroxyproline <=> L-1-Pyrroline-3-hydroxy-5-carboxylate. Hydroxyproline + NAD+ <=> L-1-Pyrroline-3-hydroxy-5-carboxylate + NADH + H+ (R03291, EC 1.5.1.2). Catalysed by pyrroline-5-carboxylate reductase: BN2458_PEG1779.
* Hydroxyproline <=> L-1-Pyrroline-3-hydroxy-5-carboxylate. Hydroxyproline + NADP+ <=> L-1-Pyrroline-3-hydroxy-5-carboxylate + NADPH + H+ (R03293, EC 1.5.1.2). Catalysed by pyrroline-5-carboxylate reductase: BN2458_PEG1779.
* alpha-D-Ribose 1-phosphate <=> D-Ribose 5-phosphate (R01057, EC 5.4.2.2). Catalysed by phosphomannomutase / phosphoglucomutase: BN2458_PEG1623.
* UMP <=> Uridine. UMP + H2O <=> Uridine + Orthophosphate (R00963, EC 3.1.3.5). Catalysed by 5'/3'-nucleotidase: BN2458_PEG0859.
* Thiamin diphosphate <=> Thiamin triphosphate. Thiamin diphosphate + ADP <=> Thiamin triphosphate + AMP (R11319, EC 2.7.4.3). Catalysed by adenylate kinase: BN2458_PEG0938.
* Inositol 1-phosphate <=> myo-Inositol. Inositol 1-phosphate + H2O <=> myo-Inositol + Orthophosphate (R01185, EC 3.1.3.25). Catalysed by myo-inositol-1(or 4)-monophosphatase: BN2458_PEG0115.
* 2-Polyprenyl-6-methoxy-1,4-benzoquinone <=> 2-Polyprenyl-3-methyl-6-methoxy-1,4-benzoquinone. 2-Polyprenyl-6-methoxy-1,4-benzoquinone + S-Adenosyl-L-methionine <=> 2-Polyprenyl-3-methyl-6-methoxy-1,4-benzoquinone + S-Adenosyl-L-homocysteine (R08774). Catalysed by demethylmenaquinone methyltransferase / 2-methoxy-6-polyprenyl-1,4-benzoquinol methylase: BN2458_PEG1095.
* Carboxynorspermidine <=> Norspermidine. Carboxynorspermidine <=> Norspermidine + CO2 (R09082, EC 4.1.1.96). Catalysed by carboxynorspermidine decarboxylase: BN2458_PEG0304.
* meso-2,6-Diaminoheptanedioate <=> UDP-N-acetylmuramoyl-L-alanyl-gamma-D-glutamyl-meso-2,6-diaminopimelate. ATP + UDP-N-acetylmuramoyl-L-alanyl-D-glutamate + meso-2,6-Diaminoheptanedioate <=> ADP + Orthophosphate + UDP-N-acetylmuramoyl-L-alanyl-gamma-D-glutamyl-meso-2,6-diaminopimelate (R02788, EC 6.3.2.13). Catalysed by UDP-N-acetylmuramoyl-L-alanyl-D-glutamate--2,6-diaminopimelate ligase: BN2458_PEG1001, BN2458_PEG1009, BN2458_PEG1017.
* UDP-N-acetylmuramoyl-L-alanyl-gamma-D-glutamyl-meso-2,6-diaminopimelate <=> UDP-N-acetylmuramoyl-L-alanyl-D-glutamyl-6-carboxy-L-lysyl-D-alanyl-D-alanine. ATP + UDP-N-acetylmuramoyl-L-alanyl-gamma-D-glutamyl-meso-2,6-diaminopimelate + D-Alanyl-D-alanine <=> ADP + Orthophosphate + UDP-N-acetylmuramoyl-L-alanyl-D-glutamyl-6-carboxy-L-lysyl-D-alanyl-D-alanine (R04617, EC 6.3.2.10). Catalysed by UDP-N-acetylmuramoyl-tripeptide--D-alanyl-D-alanine ligase: BN2458_PEG1220.
* UDP-N-acetylmuramoyl-L-alanyl-D-glutamyl-6-carboxy-L-lysyl-D-alanyl-D-alanine <=> Undecaprenyl-diphospho-N-acetylmuramoyl-L-alanyl-D-glutamyl-meso-2,6-diaminopimeloyl-D-alanyl-D-alanine. UDP-N-acetylmuramoyl-L-alanyl-D-glutamyl-6-carboxy-L-lysyl-D-alanyl-D-alanine + di-trans,poly-cis-Undecaprenyl phosphate <=> UMP + Undecaprenyl-diphospho-N-acetylmuramoyl-L-alanyl-D-glutamyl-meso-2,6-diaminopimeloyl-D-alanyl-D-alanine (R05630, EC 2.7.8.13). Catalysed by phospho-N-acetylmuramoyl-pentapeptide-transferase: BN2458_PEG2009.
* Undecaprenyl-diphospho-N-acetylmuramoyl-L-alanyl-D-glutamyl-meso-2,6-diaminopimeloyl-D-alanyl-D-alanine <=> Undecaprenyl-diphospho-N-acetylmuramoyl-(N-acetylglucosamine)-L-alanyl-D-glutamyl-meso-2,6-diaminopimeloyl-D-alanyl-D-alanine. Undecaprenyl-diphospho-N-acetylmuramoyl-L-alanyl-D-glutamyl-meso-2,6-diaminopimeloyl-D-alanyl-D-alanine + UDP-N-acetyl-alpha-D-glucosamine <=> Undecaprenyl-diphospho-N-acetylmuramoyl-(N-acetylglucosamine)-L-alanyl-D-glutamyl-meso-2,6-diaminopimeloyl-D-alanyl-D-alanine + UDP (R05032, EC 2.4.1.227). Catalysed by UDP-N-acetylglucosamine--N-acetylmuramyl-(pentapeptide) pyrophosphoryl-undecaprenol N-acetylglucosamine transferase: BN2458_PEG0243.
* 3-Hydroxyanthranilate <=> Cinnavalininate. 2 3-Hydroxyanthranilate + 4 Oxygen <=> Cinnavalininate + 2 Superoxide + 2 Hydrogen peroxide + 2 H+ (R02670, EC 1.11.1.6). Catalysed by catalase: BN2458_PEG1249.
* Nicotinate D-ribonucleotide <=> Nicotinate D-ribonucleoside. Nicotinate D-ribonucleotide + H2O <=> Nicotinate D-ribonucleoside + Orthophosphate (R03346, EC 3.1.3.5). Catalysed by 5'/3'-nucleotidase: BN2458_PEG0859.
* NAD+ <=> NADP+. ATP + NAD+ <=> ADP + NADP+ (R00104, EC 2.7.1.23). Catalysed by NAD+ kinase: BN2458_PEG1347, BN2458_PEG1944.
* NAD+ <=> Nicotinamide. NAD+ + Histone N6-acetyl-L-lysine + H2O <=> Nicotinamide + Histone-L-lysine + O-Acetyl-ADP-ribose + H+ (R10633, EC 2.3.1.286). Catalysed by NAD-dependent protein deacetylase/lipoamidase: BN2458_PEG0429.
* NAD+ <=> Nicotinamide. NAD+ + Protein N6-acetyl-L-lysine + H2O <=> Nicotinamide + Protein lysine + O-Acetyl-ADP-ribose + H+ (R10634, EC 2.3.1.286). Catalysed by NAD-dependent protein deacetylase/lipoamidase: BN2458_PEG0429.
* dGDP <=> dGMP. ATP + dGMP <=> ADP + dGDP (R02090, EC 2.7.4.8). Catalysed by guanylate kinase: BN2458_PEG1851.
* L-Alanine <=> D-Alanine (R00401, EC 5.1.1.1). Catalysed by alanine racemase: BN2458_PEG0425.
* Formate <=> CO2. Formate + NAD+ <=> H+ + CO2 + NADH (R00519, EC 1.17.1.9). Catalysed by formate dehydrogenase major subunit: BN2458_PEG1390; formate dehydrogenase iron-sulfur subunit: Formate dehydrogenase-O (BN2458_PEG1388), BN2458_PEG1763; formate dehydrogenase subunit gamma: BN2458_PEG1387.
* Indole <=> L-Tryptophan. L-Serine + Indole <=> L-Tryptophan + H2O (R00674, EC 4.2.1.20). Catalysed by tryptophan synthase alpha chain: BN2458_PEG0912; tryptophan synthase beta chain: BN2458_PEG0911.
* O-Phospho-L-serine <=> L-Cysteine. O-Phospho-L-serine + Hydrogen sulfide <=> L-Cysteine + Orthophosphate (R07274, EC 2.5.1.47). Catalysed by cysteine synthase: BN2458_PEG0322, BN2458_PEG0802.
* Thymidine <=> dTMP. dTMP + H2O <=> Thymidine + Orthophosphate (R01569, EC 3.1.3.5). Catalysed by 5'/3'-nucleotidase: BN2458_PEG0859.
* 7,8-Diaminononanoate <=> 8-Amino-7-(carboxyamino)nonanoate. 7,8-Diaminononanoate + CO2 <=> 8-Amino-7-(carboxyamino)nonanoate (R12933, EC 6.3.3.3). Catalysed by dethiobiotin synthetase: BN2458_PEG0171.
* Biotin <=> Biotinyl-5'-AMP. ATP + Biotin <=> Diphosphate + Biotinyl-5'-AMP (R01074, EC 6.3.4.15). Catalysed by BirA family transcriptional regulator, biotin operon repressor / biotin---[acetyl-CoA-carboxylase] ligase: BN2458_PEG0535.
* Biotinyl-5'-AMP <=> Holo-[carboxylase]. Biotinyl-5'-AMP + Apo-[carboxylase] <=> AMP + Holo-[carboxylase] (R05145, EC 6.3.4.15). Catalysed by BirA family transcriptional regulator, biotin operon repressor / biotin---[acetyl-CoA-carboxylase] ligase: BN2458_PEG0535.
* HCO3- <=> CO2. HCO3- + H+ <=> CO2 + H2O (R10092, EC 4.2.1.1). Catalysed by carbonic anhydrase: BN2458_PEG1245; carbonic anhydrase: BN2458_PEG0477.
* Reduced FMN <=> Prenylated FMNH2. Dimethylallyl phosphate + Reduced FMN <=> Prenylated FMNH2 + Orthophosphate (R11225, EC 2.5.1.129). Catalysed by flavin prenyltransferase: BN2458_PEG1108.
* Trimethylamine <=> Trimethylamine N-oxide. Trimethylamine + 2 Ferricytochrome c + H2O <=> Trimethylamine N-oxide + 2 Ferrocytochrome c + 2 H+ (R02560, EC 1.7.2.3). Catalysed by trimethylamine-N-oxide reductase (cytochrome c): BN2458_PEG0258.
* Molybdoenzyme molybdenum cofactor <=> Guanylyl molybdenum cofactor. Molybdoenzyme molybdenum cofactor + GTP <=> Guanylyl molybdenum cofactor + Diphosphate (R11581, EC 2.7.7.77). Catalysed by molybdenum cofactor guanylyltransferase: BN2458_PEG0004.
* Propanoate <=> Propanoyl phosphate. ATP + Propanoate <=> ADP + Propanoyl phosphate (R01353, EC 2.7.2.1). Catalysed by acetate kinase: BN2458_PEG1948.
* myo-Inositol 4-phosphate <=> myo-Inositol. myo-Inositol 4-phosphate + H2O <=> myo-Inositol + Orthophosphate (R01186, EC 3.1.3.25). Catalysed by myo-inositol-1(or 4)-monophosphatase: BN2458_PEG0115.
* Agmatine <=> N-Carbamoylputrescine. Agmatine + H2O <=> N-Carbamoylputrescine + Ammonia (R01416, EC 3.5.3.12). Catalysed by agmatine deiminase: BN2458_PEG1046.
* N-Carbamoylputrescine <=> Putrescine. N-Carbamoylputrescine + H2O <=> Putrescine + CO2 + Ammonia (R01152, EC 3.5.1.53). Catalysed by N-carbamoylputrescine amidase: BN2458_PEG0855.
* Carboxyspermidine <=> Spermidine. Carboxyspermidine <=> Spermidine + CO2 (R09081, EC 4.1.1.96). Catalysed by carboxynorspermidine decarboxylase: BN2458_PEG0304.
* Agmatine <=> N1-[(S)-3-amino-3-carboxypropyl]agmatine. N1-[(S)-3-amino-3-carboxypropyl]agmatine + NADP+ + H2O <=> Agmatine + L-Aspartate 4-semialdehyde + NADPH + H+ (R13291, EC 1.5.1.55). Catalysed by carboxyaminopropylagmatine dehydrogenase: BN2458_PEG0081.
* UDP-L-arabinose <=> UDP-L-arabinofuranose (R09009, EC 5.4.99.9). Catalysed by UDP-galactopyranose mutase: BN2458_PEG0685.
* sn-Glycerol 3-phosphate <=> Glycerone phosphate. sn-Glycerol 3-phosphate + NAD+ <=> Glycerone phosphate + NADH + H+ (R00842, EC 1.1.1.94). Catalysed by glycerol-3-phosphate dehydrogenase (NAD(P)+): BN2458_PEG0352.
* sn-Glycerol 3-phosphate <=> Glycerone phosphate. sn-Glycerol 3-phosphate + NADP+ <=> Glycerone phosphate + NADPH + H+ (R00844, EC 1.1.1.94). Catalysed by glycerol-3-phosphate dehydrogenase (NAD(P)+): BN2458_PEG0352.
* sn-Glycerol 3-phosphate <=> 1-Acyl-sn-glycerol 3-phosphate. Acyl phosphate + sn-Glycerol 3-phosphate <=> 1-Acyl-sn-glycerol 3-phosphate + Orthophosphate (R12241, EC 2.3.1.275). Catalysed by acyl phosphate:glycerol-3-phosphate acyltransferase: BN2458_PEG0283.
* 1-Organyl-2-lyso-sn-glycero-3-phosphocholine <=> 1-Radyl-2-acyl-sn-glycero-3-phosphocholine. 1-Radyl-2-acyl-sn-glycero-3-phosphocholine + H2O <=> 1-Organyl-2-lyso-sn-glycero-3-phosphocholine + Carboxylate (R07387, EC 3.1.1.4). Catalysed by phospholipase A1/A2: Phospholipase A1 precursor.
* 1,2-Diacyl-sn-glycerol <=> Phosphatidate. ATP + 1,2-Diacyl-sn-glycerol <=> ADP + Phosphatidate (R02240, EC 2.7.1.107). Catalysed by diacylglycerol kinase (ATP): BN2458_PEG0785.
* CDP-diacylglycerol <=> Phosphatidylglycerophosphate. CDP-diacylglycerol + sn-Glycerol 3-phosphate <=> CMP + Phosphatidylglycerophosphate (R01801, EC 2.7.8.5). Catalysed by CDP-diacylglycerol---glycerol-3-phosphate 3-phosphatidyltransferase: BN2458_PEG0782.
* Phosphatidylglycerophosphate <=> Phosphatidylglycerol. Phosphatidylglycerophosphate + H2O <=> Phosphatidylglycerol + Orthophosphate (R02029, EC 3.1.3.27). Catalysed by phosphatidylglycerophosphatase A: BN2458_PEG0502.
* Cardiolipin <=> Phosphatidylglycerol. Phosphatidylglycerol + Phosphatidylethanolamine <=> Cardiolipin + Ethanolamine (R11062, EC 2.7.8.-). Catalysed by cardiolipin synthase C: BN2458_PEG1911.
* D-Glucose 6-phosphate <=> D-Fructose 6-phosphate (R00771, EC 5.3.1.9). Catalysed by glucose-6-phosphate isomerase: BN2458_PEG1549.
* Cys-Gly <=> Glycine + L-Cysteine. Cys-Gly + H2O <=> L-Cysteine + Glycine (R00899, EC 3.4.11.1, 3.4.13.-). Catalysed by leucyl aminopeptidase: BN2458_PEG1179; dipeptidase D: BN2458_PEG1820.
* R-S-Cysteinylglycine <=> S-Substituted L-cysteine. R-S-Cysteinylglycine + H2O <=> S-Substituted L-cysteine + Glycine (R04951, EC 3.4.11.1, 3.4.13.-). Catalysed by leucyl aminopeptidase: BN2458_PEG1179; dipeptidase D: BN2458_PEG1820.
* L-Fuculose 1-phosphate <=> Glycerone phosphate. L-Fuculose 1-phosphate <=> Glycerone phosphate + (S)-Lactaldehyde (R02262, EC 4.1.2.17). Catalysed by L-fuculose-phosphate aldolase: BN2458_PEG1819.
* Nitroalkane <=> Nitrite. Ethylnitronate + Oxygen + Reduced FMN <=> Acetaldehyde + Nitrite + FMN + H2O (R00025, EC 1.13.12.16). Catalysed by nitronate monooxygenase: BN2458_PEG0294.
* L-Asparagine <=> L-Aspartate. L-Asparagine + H2O <=> L-Aspartate + Ammonia (R00485, EC 3.5.1.1). Catalysed by L-asparaginase: BN2458_PEG1815.
* L-Asparagine <=> L-Aspartate. ATP + L-Aspartate + L-Glutamine + H2O <=> AMP + Diphosphate + L-Asparagine + L-Glutamate (R00578, EC 6.3.5.4). Catalysed by asparagine synthase (glutamine-hydrolysing): BN2458_PEG1752.
* ITP <=> IMP. ITP + H2O <=> IMP + Diphosphate (R00720, EC 3.6.1.66). Catalysed by XTP/dITP diphosphohydrolase: BN2458_PEG1038.
* ITP <=> IDP. ATP + IDP <=> ADP + ITP (R00722, EC 2.7.4.6). Catalysed by nucleoside-diphosphate kinase: BN2458_PEG1834.
* Ethanol <=> Acetaldehyde. Ethanol + NADP+ <=> Acetaldehyde + NADPH + H+ (R00746, EC 1.1.1.2). Catalysed by alcohol dehydrogenase (NADP+): BN2458_PEG1966.
* O-Acetyl-L-homoserine <=> L-Homocysteine. O-Acetyl-L-homoserine + Hydrogen sulfide <=> L-Homocysteine + Acetate (R01287, EC 2.5.1.49). Catalysed by O-acetylhomoserine (thiol)-lyase: BN2458_PEG1587.
* 2-Oxosuccinamate <=> Oxaloacetate. 2-Oxosuccinamate + H2O <=> Oxaloacetate + Ammonia (R00348, EC 3.5.1.3). Catalysed by omega-amidase: BN2458_PEG1616.
* Acyl-[acyl-carrier protein] <=> trans-2,3-Dehydroacyl-[acyl-carrier protein]. Acyl-[acyl-carrier protein] + NADP+ <=> trans-2,3-Dehydroacyl-[acyl-carrier protein] + NADPH + H+ (R01404, EC 1.3.1.10). Catalysed by enoyl-[acyl-carrier protein] reductase I: BN2458_PEG2014.
* Deoxycytidine <=> dCMP. dCMP + H2O <=> Deoxycytidine + Orthophosphate (R01664, EC 3.1.3.5). Catalysed by 5'/3'-nucleotidase: BN2458_PEG0859.
* (R)-S-Lactoylglutathione <=> (R)-Lactate. (R)-S-Lactoylglutathione + H2O <=> Glutathione + (R)-Lactate (R01736, EC 3.1.2.6). Catalysed by hydroxyacylglutathione hydrolase: BN2458_PEG1573.
* O-Acetyl-L-homoserine <=> L-Homoserine. Acetyl-CoA + L-Homoserine <=> CoA + O-Acetyl-L-homoserine (R01776, EC 2.3.1.31). Catalysed by homoserine O-succinyltransferase/O-acetyltransferase: BN2458_PEG1586.
* O-Acetyl-L-homoserine <=> L-Homocysteine. O-Acetyl-L-homoserine + Thiosulfate + Thioredoxin + H+ <=> L-Homocysteine + Sulfite + Thioredoxin disulfide + Acetate (R02026). Catalysed by O-acetylhomoserine (thiol)-lyase: BN2458_PEG1587.
* Arachidonate <=> Phosphatidylcholine. Phosphatidylcholine + H2O <=> 1-Acyl-sn-glycero-3-phosphocholine + Arachidonate (R01317, EC 3.1.1.4). Catalysed by phospholipase A1/A2: Phospholipase A1 precursor.
* Nicotinamide-beta-riboside <=> Nicotinamide D-ribonucleotide. Nicotinamide D-ribonucleotide + H2O <=> Nicotinamide-beta-riboside + Orthophosphate (R02323, EC 3.1.3.5). Catalysed by 5'/3'-nucleotidase: BN2458_PEG0859.
* Nicotinamide D-ribonucleotide <=> NAD+. ATP + Nicotinamide D-ribonucleotide <=> Diphosphate + NAD+ (R00137, EC 2.7.7.18). Catalysed by nicotinate-nucleotide adenylyltransferase: BN2458_PEG0732.
* Nicotinamide D-ribonucleotide <=> Nicotinate D-ribonucleotide. Nicotinamide D-ribonucleotide + H2O <=> Nicotinate D-ribonucleotide + Ammonia (R02322, EC 3.5.1.42). Catalysed by nicotinamide-nucleotide amidase: BN2458_PEG0277.
* Deoxyuridine <=> dUMP. dUMP + H2O <=> Deoxyuridine + Orthophosphate (R02102, EC 3.1.3.5). Catalysed by 5'/3'-nucleotidase: BN2458_PEG0859.
* beta-D-Fructose 6-phosphate <=> alpha-D-Glucose 6-phosphate. alpha-D-Glucose 6-phosphate <=> beta-D-Fructose 6-phosphate (R02740, EC 5.3.1.9). Catalysed by glucose-6-phosphate isomerase: BN2458_PEG1549.
* 3-Oxoacyl-[acyl-carrier protein] <=> (3R)-3-Hydroxyacyl-[acyl-carrier protein]. (3R)-3-Hydroxyacyl-[acyl-carrier protein] + NADP+ <=> 3-Oxoacyl-[acyl-carrier protein] + NADPH + H+ (R02767, EC 1.1.1.100). Catalysed by 3-oxoacyl-[acyl-carrier protein] reductase: BN2458_PEG0459.
* (3R)-3-Hydroxyacyl-[acyl-carrier protein] <=> trans-2,3-Dehydroacyl-[acyl-carrier protein]. (3R)-3-Hydroxyacyl-[acyl-carrier protein] <=> trans-2,3-Dehydroacyl-[acyl-carrier protein] + H2O (R10208, EC 4.2.1.59). Catalysed by 3-hydroxyacyl-[acyl-carrier-protein] dehydratase: BN2458_PEG2072.
* UDP-N-acetylmuramoyl-L-alanine <=> UDP-N-acetylmuramoyl-L-alanyl-D-glutamate. ATP + UDP-N-acetylmuramoyl-L-alanine + D-Glutamate <=> ADP + Orthophosphate + UDP-N-acetylmuramoyl-L-alanyl-D-glutamate (R02783, EC 6.3.2.9). Catalysed by UDP-N-acetylmuramoylalanine--D-glutamate ligase: BN2458_PEG2010.
* UDP-N-acetylmuramoyl-L-alanyl-gamma-D-glutamyl-L-lysine <=> UDPMurNAc(oyl-L-Ala-D-gamma-Glu-L-Lys-D-Ala-D-Ala). ATP + UDP-N-acetylmuramoyl-L-alanyl-gamma-D-glutamyl-L-lysine + D-Alanyl-D-alanine <=> ADP + Orthophosphate + UDPMurNAc(oyl-L-Ala-D-gamma-Glu-L-Lys-D-Ala-D-Ala) (R04573, EC 6.3.2.10). Catalysed by UDP-N-acetylmuramoyl-tripeptide--D-alanyl-D-alanine ligase: BN2458_PEG1220.
* UDPMurNAc(oyl-L-Ala-D-gamma-Glu-L-Lys-D-Ala-D-Ala) <=> MurAc(oyl-L-Ala-D-gamma-Glu-L-Lys-D-Ala-D-Ala)-diphospho-undecaprenol. UDPMurNAc(oyl-L-Ala-D-gamma-Glu-L-Lys-D-Ala-D-Ala) + di-trans,poly-cis-Undecaprenyl phosphate <=> UMP + MurAc(oyl-L-Ala-D-gamma-Glu-L-Lys-D-Ala-D-Ala)-diphospho-undecaprenol (R05629, EC 2.7.8.13). Catalysed by phospho-N-acetylmuramoyl-pentapeptide-transferase: BN2458_PEG2009.
* MurAc(oyl-L-Ala-D-gamma-Glu-L-Lys-D-Ala-D-Ala)-diphospho-undecaprenol <=> Undecaprenyl-diphospho-N-acetylmuramoyl-(N-acetylglucosamine)-L-alanyl-gamma-D-glutamyl-L-lysyl-D-alanyl-D-alanine. MurAc(oyl-L-Ala-D-gamma-Glu-L-Lys-D-Ala-D-Ala)-diphospho-undecaprenol + UDP-N-acetyl-alpha-D-glucosamine <=> Undecaprenyl-diphospho-N-acetylmuramoyl-(N-acetylglucosamine)-L-alanyl-gamma-D-glutamyl-L-lysyl-D-alanyl-D-alanine + UDP (R05662, EC 2.4.1.227). Catalysed by UDP-N-acetylglucosamine--N-acetylmuramyl-(pentapeptide) pyrophosphoryl-undecaprenol N-acetylglucosamine transferase: BN2458_PEG0243.
* XTP <=> Xanthosine 5'-phosphate. XTP + H2O <=> Xanthosine 5'-phosphate + Diphosphate (R02720, EC 3.6.1.66). Catalysed by XTP/dITP diphosphohydrolase: BN2458_PEG1038.
* Pantetheine <=> Pantetheine 4'-phosphate. ATP + Pantetheine <=> ADP + Pantetheine 4'-phosphate (R02971, EC 2.7.1.33). Catalysed by type III pantothenate kinase: BN2458_PEG1451.
* UDP-N-acetylmuramoyl-L-alanine <=> UDP-N-acetylmuramate. ATP + UDP-N-acetylmuramate + L-Alanine <=> ADP + Orthophosphate + UDP-N-acetylmuramoyl-L-alanine (R03193, EC 6.3.2.8). Catalysed by UDP-N-acetylmuramate--alanine ligase: BN2458_PEG1337.
* 2-Carboxy-2,5-dihydro-5-oxofuran-2-acetate <=> 2-Oxo-2,3-dihydrofuran-5-acetate. 2-Carboxy-2,5-dihydro-5-oxofuran-2-acetate <=> 2-Oxo-2,3-dihydrofuran-5-acetate + CO2 (R03470, EC 4.1.1.44). Catalysed by 4-carboxymuconolactone decarboxylase: BN2458_PEG1367, BN2458_PEG1380.
* 3'-AMP <=> Adenosine. 3'-AMP + H2O <=> Adenosine + Orthophosphate (R01562, EC 3.1.3.6). Catalysed by 5'/3'-nucleotidase: BN2458_PEG0859.
* 3'-UMP <=> Uridine. 3'-UMP + H2O <=> Uridine + Orthophosphate (R01877, EC 3.1.3.6). Catalysed by 5'/3'-nucleotidase: BN2458_PEG0859.
* Carbamate <=> Carbamoyl phosphate. ATP + Carbamate <=> ADP + Carbamoyl phosphate (R01395, EC 6.3.5.5). Catalysed by carbamoyl-phosphate synthase large subunit: BN2458_PEG0649; carbamoyl-phosphate synthase small subunit: BN2458_PEG1907.
* D-Allose 6-phosphate <=> D-Allulose 6-phosphate (R09030, EC 5.3.1.6). Catalysed by ribose 5-phosphate isomerase B: BN2458_PEG1183.
* Hydrogen selenide <=> Selenophosphoric acid. ATP + Hydrogen selenide + H2O <=> AMP + Selenophosphoric acid + Orthophosphate (R03595, EC 2.7.9.3). Catalysed by selenide, water dikinase: BN2458_PEG0873.
* Selenophosphoric acid <=> L-Selenocysteinyl-tRNA(Sec). L-Seryl-tRNA(Sec) + Selenophosphoric acid <=> L-Selenocysteinyl-tRNA(Sec) + Orthophosphate (R08219, EC 2.9.1.1). Catalysed by L-seryl-tRNA(Ser) seleniumtransferase: BN2458_PEG1602.
* Linoleate <=> Phosphatidylcholine. Phosphatidylcholine + H2O <=> 1-Acyl-sn-glycero-3-phosphocholine + Linoleate (R07064, EC 3.1.1.4). Catalysed by phospholipase A1/A2: Phospholipase A1 precursor.
* Glutaminyl-tRNA <=> L-Glutamyl-tRNA(Gln). Glutaminyl-tRNA + L-Glutamate + Orthophosphate + ADP <=> L-Glutamyl-tRNA(Gln) + L-Glutamine + ATP + H2O (R03905, EC 6.3.5.7). Catalysed by aspartyl-tRNA(Asn)/glutamyl-tRNA(Gln) amidotransferase subunit A: BN2458_PEG1897; aspartyl-tRNA(Asn)/glutamyl-tRNA(Gln) amidotransferase subunit B: BN2458_PEG0350; aspartyl-tRNA(Asn)/glutamyl-tRNA(Gln) amidotransferase subunit C: BN2458_PEG0138.
* 3'-CMP <=> Cytidine. 3'-CMP + H2O <=> Cytidine + Orthophosphate (R02370, EC 3.1.3.6). Catalysed by 5'/3'-nucleotidase: BN2458_PEG0859.
* L-Selenocystathionine <=> Selenohomocysteine. L-Selenocystathionine + H2O <=> Selenohomocysteine + Ammonia + Pyruvate (R04941, EC 4.4.1.13). Catalysed by cysteine-S-conjugate beta-lyase: BN2458_PEG0803.
* Selenohomocysteine <=> L-Selenomethionine. Selenohomocysteine + 5-Methyltetrahydropteroyltri-L-glutamate <=> L-Selenomethionine + Tetrahydropteroyltri-L-glutamate (R09365, EC 2.1.1.14). Catalysed by 5-methyltetrahydropteroyltriglutamate--homocysteine methyltransferase: BN2458_PEG0315.
* L-Selenomethionine <=> Selenomethionyl-tRNA(Met). ATP + L-Selenomethionine + tRNA(Met) <=> AMP + Diphosphate + Selenomethionyl-tRNA(Met) (R04773, EC 6.1.1.10). Catalysed by methionyl-tRNA synthetase: BN2458_PEG1595.
* Guanosine 3'-phosphate <=> Guanosine. Guanosine 3'-phosphate + H2O <=> Guanosine + Orthophosphate (R02148, EC 3.1.3.6). Catalysed by 5'/3'-nucleotidase: BN2458_PEG0859.
* 1-(1-Alkenyl)-sn-glycero-3-phosphoethanolamine <=> O-1-Alk-1-enyl-2-acyl-sn-glycero-3-phosphoethanolamine. O-1-Alk-1-enyl-2-acyl-sn-glycero-3-phosphoethanolamine + H2O <=> 1-(1-Alkenyl)-sn-glycero-3-phosphoethanolamine + Carboxylate (R07379, EC 3.1.1.4). Catalysed by phospholipase A1/A2: Phospholipase A1 precursor.
* L-Allothreonine <=> L-2-Amino-3-oxobutanoic acid. L-Allothreonine + NADP+ <=> L-2-Amino-3-oxobutanoic acid + NADPH + H+ (R10851, EC 1.1.1.381). Catalysed by 3-hydroxy acid dehydrogenase / malonic semialdehyde reductase: BN2458_PEG0479.
* (S)-2-Aminobutanoate <=> 2-Oxobutanoate. (S)-2-Aminobutanoate + 2-Oxoglutarate <=> 2-Oxobutanoate + L-Glutamate (R10991, EC 2.6.1.42). Catalysed by branched-chain amino acid aminotransferase: BN2458_PEG1494.
* H. pylori KDO2-lipid IVA <=> Stearoyl-KDO2-lipid IVA. Octadecanoyl-[acyl-carrier protein] + H. pylori KDO2-lipid IVA <=> Stearoyl-KDO2-lipid IVA + Acyl-carrier protein (R12193, EC 2.3.1.-). Catalysed by Kdo2-lipid IVA lauroyltransferase/acyltransferase: BN2458_PEG0205.
* Stearoyl-KDO2-lipid IVA <=> H. pylori KDO2-lipid A. Tetradecanoyl-[acp] + Stearoyl-KDO2-lipid IVA <=> H. pylori KDO2-lipid A + Acyl-carrier protein (R12194, EC 2.3.1.-). Catalysed by Kdo2-lipid IVA 3' secondary acyltransferase: BN2458_PEG1882.
* Acyl-[acyl-carrier protein] <=> Acyl phosphate. Acyl-[acyl-carrier protein] + Orthophosphate <=> Acyl phosphate + Acyl-carrier protein (R12240, EC 2.3.1.274). Catalysed by phosphate acyltransferase: BN2458_PEG1837.
* Acyl-[acyl-carrier protein] + Malonyl-[acyl-carrier protein] <=> 3-Oxoacyl-[acyl-carrier protein] + CO2 + Acyl-carrier protein (R02768, EC 2.3.1.179). Catalysed by 3-oxoacyl-[acyl-carrier-protein] synthase II: BN2458_PEG0457.

Other genes on the map
* BN2458_PEG2004: Cytochrome c oxidase subunit CcoN [K00404; EC 7.1.1.9]
* BN2458_PEG2003: Cytochrome c oxidase subunit CcoO [K00405]
* BN2458_PEG2001: Cytochrome c oxidase subunit CcoP [K00406]
* BN2458_PEG2002: Cytochrome c oxidase subunit CcoQ [K00407]
* BN2458_PEG0087: Ubiquinol-cytochrome C reductase iron-sulfur subunit [K00411; EC 7.1.1.8]
* BN2458_PEG0088: Ubiquinol--cytochrome c reductase, cytochrome B subunit [K00412]
* BN2458_PEG0089: ubiquinol cytochrome C oxidoreductase, cytochrome C1 subunit [K00413]
* BN2458_PEG1652: ATP synthase F0 sector subunit a [K02108]
* BN2458_PEG0531: ATP synthase F0 sector subunit b [K02109]
* BN2458_PEG0532: ATP synthase F0 sector subunit b' [K02109]
* BN2458_PEG0719: Hypothetical protein [K02110]
* BN2458_PEG1577: ATP synthase F0 sector subunit c [K02110]
* BN2458_PEG0529: ATP synthase alpha chain [K02111; EC 7.1.2.2, 7.2.2.1]
* BN2458_PEG0527: ATP synthase beta chain [K02112; EC 7.1.2.2, 7.2.2.1]
* BN2458_PEG0530: ATP synthase delta chain [K02113]
* BN2458_PEG0526: ATP synthase epsilon chain [K02114]
* BN2458_PEG0528: ATP synthase gamma chain [K02115]
* BN2458_PEG0204: Lipopolysaccharide heptosyltransferase I [K02841; EC 2.4.99.23]
* BN2458_PEG1076: ADP-heptose--lipooligosaccharide heptosyltransferase II [K02843; EC 2.4.99.24]
* BN2458_PEG0958: Cell division protein FtsI [Peptidoglycan synthetase] [K03587; EC 3.4.16.4]
* BN2458_PEG0134: NADH dehydrogenase [K03885; EC 1.6.5.9]
* BN2458_PEG1905: Multimodular transpeptidase-transglycosylase [K05366; EC 2.4.99.28, 3.4.16.4]
* BN2458_PEG0460: Penicillin-insensitive transglycosylase & transpeptidase PBP-1C [K05367; EC 2.4.99.28]
* BN2458_PEG1986: Cell division protein FtsI [Peptidoglycan synthetase] [K05515; EC 3.4.16.4]
* BN2458_PEG0424: Cytochrome C553 (soluble cytochrome f) [K08738]

Modules complete in this genome
* Valine/isoleucine biosynthesis, pyruvate => valine / 2-oxobutanoate => isoleucine (M00019)
* Cysteine biosynthesis, serine => cysteine (M00021)
* Shikimate pathway, phosphoenolpyruvate + erythrose-4P => chorismate (M00022)
* Tryptophan biosynthesis, chorismate => tryptophan (M00023)
* Histidine biosynthesis, PRPP => histidine (M00026)
* Ornithine biosynthesis, glutamate => ornithine (M00028)
* Adenine ribonucleotide biosynthesis, IMP => ADP,ATP (M00049)
* Guanine ribonucleotide biosynthesis, IMP => GDP,GTP (M00050)
* Pyrimidine ribonucleotide biosynthesis, UMP => UDP/UTP,CDP/CTP (M00052)
* Cytochrome c oxidase, cbb3-type (M00156)
* Deoxyribonucleotide biosynthesis, ADP/GDP/CDP/UDP => dATP/dGTP/dCTP/dUTP (M00053)
* CMP-KDO biosynthesis, ribulose-5P => CMP-KDO (M00063)
* ADP-LDmanHep biosynthesis, sedoheptulose-7P => ADP-LDmanHep (M00064)
* NADH:quinone oxidoreductase, prokaryotes (M00144)
* Citrate cycle, first carbon oxidation, oxaloacetate => 2-oxoglutarate (M00010)
* PRPP biosynthesis, ribose-5P => PRPP (M00005)
* NAD biosynthesis, aspartate => quinolinate => NAD (M00115)
* Pentose phosphate pathway, non-oxidative phase, fructose-6P => ribose-5P (M00007)
* Proline biosynthesis, glutamate => proline (M00015)
* Lysine biosynthesis, succinyl-DAP pathway, aspartate => lysine (M00016)
* Threonine biosynthesis, aspartate => homoserine => threonine (M00018)
* Coenzyme A biosynthesis, pantothenate => CoA (M00120)
* Heme biosynthesis, plants and bacteria, glutamate => heme (M00121)
* Biotin biosynthesis, pimeloyl-ACP/CoA => biotin (M00123)
* Cytochrome bc1 complex respiratory unit (M00151)
* Dissimilatory nitrate reduction, nitrate => ammonia (M00530)
* Isoleucine biosynthesis, threonine => 2-oxobutanoate => isoleucine (M00570)
* Pimeloyl-ACP biosynthesis, BioC-BioH pathway, malonyl-ACP => pimeloyl-ACP (M00572)
* F-type ATPase, prokaryotes and chloroplasts (M00157)
* Phosphate acetyltransferase-acetate kinase pathway, acetyl-CoA => acetate (M00579)
* Leucine biosynthesis, 2-oxoisovalerate => 2-oxoisocaproate (M00432)
* Fatty acid biosynthesis, initiation (M00082)
* Fatty acid biosynthesis, elongation (M00083)
* CAM (Crassulacean acid metabolism), dark (M00168)
* Pyruvate oxidation, pyruvate => acetyl-CoA (M00307)
* Phosphatidylethanolamine (PE) biosynthesis, PA => PS => PE (M00093)
* KDO2-lipid A biosynthesis, Raetz pathway, non-LpxL-LpxM type (M00866)
* Arginine biosynthesis, ornithine => arginine (M00844)
* Molybdenum cofactor biosynthesis, GTP => molybdenum cofactor (M00880)
* Menaquinone biosynthesis, modified futalosine pathway (M00931)
* Pyrimidine deoxyribonucleotide biosynthesis, UDP => dTTP (M00938)
* UDP-GlcNAc biosynthesis, prokaryotes, Fru-6P => UDP-GlcNAc (M00909)
* UDP-MurNAc biosynthesis, Fru-6P => UDP-MurNAc (M00995)
* GDP-L-Fuc biosynthesis, GDP-Man => GDP-L-Fuc (M01016)
* UDP-Galf biosynthesis, UDP-Glc => UDP-Galf (M01004)

Related pathways
* Glycolysis / Gluconeogenesis; Citrate cycle (TCA cycle); Pentose phosphate pathway; Pentose and glucuronate interconversions; Fructose and mannose metabolism; Galactose metabolism; Fatty acid biosynthesis; Secondary bile acid biosynthesis; Ubiquinone and other terpenoid-quinone biosynthesis; Oxidative phosphorylation; Arginine biosynthesis; Purine metabolism; Pyrimidine metabolism; Alanine, aspartate and glutamate metabolism; Glycine, serine and threonine metabolism; Monobactam biosynthesis; Cysteine and methionine metabolism; Valine, leucine and isoleucine degradation; Valine, leucine and isoleucine biosynthesis; Lysine biosynthesis; Arginine and proline metabolism; Carbapenem biosynthesis; Histidine metabolism; Tyrosine metabolism; Phenylalanine metabolism; Phenylalanine, tyrosine and tryptophan biosynthesis; Novobiocin biosynthesis; beta-Alanine metabolism; Taurine and hypotaurine metabolism; Selenocompound metabolism; Cyanoamino acid metabolism; D-Amino acid metabolism; Glutathione metabolism; Starch and sucrose metabolism; Amino sugar and nucleotide sugar metabolism; Streptomycin biosynthesis; Lipopolysaccharide biosynthesis; O-Antigen nucleotide sugar biosynthesis; Exopolysaccharide biosynthesis; Peptidoglycan biosynthesis; Glycerolipid metabolism; Inositol phosphate metabolism; Glycerophospholipid metabolism; Ether lipid metabolism; alpha-Linolenic acid metabolism; Pyruvate metabolism; Aminobenzoate degradation; Glyoxylate and dicarboxylate metabolism; Propanoate metabolism; Butanoate metabolism; C5-Branched dibasic acid metabolism; One carbon pool by folate; Methane metabolism; Carbon fixation by Calvin cycle; Other carbon fixation pathways; Thiamine metabolism; Riboflavin metabolism; Vitamin B6 metabolism; Nicotinate and nicotinamide metabolism; Pantothenate and CoA biosynthesis; Biotin metabolism; Folate biosynthesis; Porphyrin metabolism; Terpenoid backbone biosynthesis; Nitrogen metabolism; Sulfur metabolism; Biosynthesis of various plant secondary metabolites
